Metabolic pathways - Leisingera sp. NJS201 (part 2 of 8)
KEGG pathway lev01100
Organism: Leisingera sp. NJS201 (Prokaryotes > Bacteria > Alphaproteobacteria > Leisingera)
Derived from the reference map by orthology, which does not show that the pathway is active here.

## Pimeloyl-ACP biosynthesis, BioC-BioH pathway, malonyl-ACP => pimeloyl-ACP (module M00572, complete in this genome)
4) 3-Hydroxyglutaryl-[acp] methyl ester <=> Enoylglutaryl-[acp] methyl ester. 3-Hydroxyglutaryl-[acp] methyl ester <=> Enoylglutaryl-[acp] methyl ester + H2O (R10117, EC 4.2.1.59). Catalysed by 3-hydroxyacyl-[acyl-carrier-protein] dehydratase: fabZ.
5) Enoylglutaryl-[acp] methyl ester <=> Glutaryl-[acp] methyl ester. Enoylglutaryl-[acp] methyl ester + NADPH + H+ <=> Glutaryl-[acp] methyl ester + NADP+ (R10118, EC 1.3.1.10). Catalysed by enoyl-[acyl-carrier protein] reductase I: ETW23_02760, fabI.
6) Glutaryl-[acp] methyl ester <=> 3-Ketopimeloyl-[acp] methyl ester. Glutaryl-[acp] methyl ester + Malonyl-[acyl-carrier protein] <=> 3-Ketopimeloyl-[acp] methyl ester + CO2 + Acyl-carrier protein (R10119, EC 2.3.1.179, 2.3.1.41). Catalysed by 3-oxoacyl-[acyl-carrier-protein] synthase I: ETW23_02765; 3-oxoacyl-[acyl-carrier-protein] synthase II: fabF.
7) 3-Ketopimeloyl-[acp] methyl ester <=> 3-Hydroxypimeloyl-[acp] methyl ester. 3-Ketopimeloyl-[acp] methyl ester + NADPH + H+ <=> 3-Hydroxypimeloyl-[acp] methyl ester + NADP+ (R10120, EC 1.1.1.100). Catalysed by 3-oxoacyl-[acyl-carrier protein] reductase: ETW23_06975, fabG, ETW23_21345.
8) 3-Hydroxypimeloyl-[acp] methyl ester <=> Enoylpimeloyl-[acp] methyl ester. 3-Hydroxypimeloyl-[acp] methyl ester <=> Enoylpimeloyl-[acp] methyl ester + H2O (R10121, EC 4.2.1.59). Catalysed by 3-hydroxyacyl-[acyl-carrier-protein] dehydratase: fabZ.
9) Enoylpimeloyl-[acp] methyl ester <=> Pimeloyl-[acyl-carrier protein] methyl ester. Enoylpimeloyl-[acp] methyl ester + NADPH + H+ <=> Pimeloyl-[acyl-carrier protein] methyl ester + NADP+ (R10122, EC 1.3.1.10). Catalysed by enoyl-[acyl-carrier protein] reductase I: ETW23_02760, fabI.
10) Pimeloyl-[acyl-carrier protein] methyl ester <=> Pimeloyl-[acyl-carrier protein]. Pimeloyl-[acyl-carrier protein] methyl ester + H2O <=> Pimeloyl-[acyl-carrier protein] + Methanol (R09725, EC 3.1.1.85). Catalysed by pimeloyl-[acyl-carrier protein] methyl ester esterase: ETW23_06185.

## Gluconeogenesis, oxaloacetate => fructose-6P (module M00003, complete in this genome)
1) Oxaloacetate <=> Phosphoenolpyruvate. ATP + Oxaloacetate <=> ADP + Phosphoenolpyruvate + CO2 (R00341, EC 4.1.1.49). Catalysed by phosphoenolpyruvate carboxykinase (ATP): ETW23_18030.
2) Phosphoenolpyruvate <=> 2-Phospho-D-glycerate. 2-Phospho-D-glycerate <=> Phosphoenolpyruvate + H2O (R00658, EC 4.2.1.11). Catalysed by enolase 1/2/3: ETW23_11545.
3) 2-Phospho-D-glycerate <=> 3-Phospho-D-glycerate (R01518, EC 5.4.2.12). Catalysed by 2,3-bisphosphoglycerate-independent phosphoglycerate mutase: ETW23_21485.
4) 3-Phospho-D-glycerate <=> 3-Phospho-D-glyceroyl phosphate. ATP + 3-Phospho-D-glycerate <=> ADP + 3-Phospho-D-glyceroyl phosphate (R01512, EC 2.7.2.3). Catalysed by phosphoglycerate kinase: ETW23_10295.
5) 3-Phospho-D-glyceroyl phosphate <=> D-Glyceraldehyde 3-phosphate. D-Glyceraldehyde 3-phosphate + Orthophosphate + NAD+ <=> 3-Phospho-D-glyceroyl phosphate + NADH + H+ (R01061, EC 1.2.1.12). Catalysed by glyceraldehyde 3-phosphate dehydrogenase (phosphorylating): ETW23_04280, gap (ETW23_09940), gap (ETW23_15720).
6) D-Glyceraldehyde 3-phosphate <=> Glycerone phosphate (R01015, EC 5.3.1.1). Catalysed by triosephosphate isomerase (TIM): ETW23_07310.
7) Glycerone phosphate + D-Glyceraldehyde 3-phosphate <=> D-Fructose 1,6-bisphosphate. D-Fructose 1,6-bisphosphate <=> Glycerone phosphate + D-Glyceraldehyde 3-phosphate (R01068, EC 4.1.2.13). Catalysed by fructose-bisphosphate aldolase, class I: ETW23_13095.
8) D-Fructose 1,6-bisphosphate <=> D-Fructose 6-phosphate. D-Fructose 1,6-bisphosphate + H2O <=> D-Fructose 6-phosphate + Orthophosphate (R00762, EC 3.1.3.11). Catalysed by fructose-1,6-bisphosphatase II / sedoheptulose-1,7-bisphosphatase: glpX (ETW23_05405).

## Shikimate pathway, phosphoenolpyruvate + erythrose-4P => chorismate (module M00022, complete in this genome)
1) Phosphoenolpyruvate + D-Erythrose 4-phosphate <=> 2-Dehydro-3-deoxy-D-arabino-heptonate 7-phosphate. Phosphoenolpyruvate + D-Erythrose 4-phosphate + H2O <=> 2-Dehydro-3-deoxy-D-arabino-heptonate 7-phosphate + Orthophosphate (R01826, EC 2.5.1.54). Catalysed by 3-deoxy-7-phosphoheptulonate synthase: ETW23_09510, ETW23_17650.
2) 2-Dehydro-3-deoxy-D-arabino-heptonate 7-phosphate <=> 3-Dehydroquinate. 2-Dehydro-3-deoxy-D-arabino-heptonate 7-phosphate <=> 3-Dehydroquinate + Orthophosphate (R03083, EC 4.2.3.4). Catalysed by 3-dehydroquinate synthase: ETW23_10960.
3) 3-Dehydroquinate <=> 3-Dehydroshikimate. 3-Dehydroquinate <=> 3-Dehydroshikimate + H2O (R03084, EC 4.2.1.10). Catalysed by 3-dehydroquinate dehydratase II: aroQ (ETW23_09865).
4) 3-Dehydroshikimate <=> Shikimate. Shikimate + NADP+ <=> 3-Dehydroshikimate + NADPH + H+ (R02413, EC 1.1.1.25). Catalysed by shikimate dehydrogenase: ETW23_20165.
5) Shikimate <=> Shikimate 3-phosphate. ATP + Shikimate <=> ADP + Shikimate 3-phosphate (R02412, EC 2.7.1.71). Catalysed by shikimate kinase: ETW23_10965.
6) Shikimate 3-phosphate <=> 5-O-(1-Carboxyvinyl)-3-phosphoshikimate. Phosphoenolpyruvate + Shikimate 3-phosphate <=> Orthophosphate + 5-O-(1-Carboxyvinyl)-3-phosphoshikimate (R03460, EC 2.5.1.19). Catalysed by 3-phosphoshikimate 1-carboxyvinyltransferase: aroA (ETW23_01265).
7) 5-O-(1-Carboxyvinyl)-3-phosphoshikimate <=> Chorismate. 5-O-(1-Carboxyvinyl)-3-phosphoshikimate <=> Chorismate + Orthophosphate (R01714, EC 4.2.3.5). Catalysed by chorismate synthase: ETW23_19695.

## Ornithine biosynthesis, glutamate => ornithine (module M00028, complete in this genome)
1) L-Glutamate <=> N-Acetyl-L-glutamate. Acetyl-CoA + L-Glutamate <=> CoA + N-Acetyl-L-glutamate (R00259, EC 2.3.1.1). Catalysed by glutamate N-acetyltransferase / amino-acid N-acetyltransferase: argJ (ETW23_20460).
2) N-Acetyl-L-glutamate <=> N-Acetyl-L-glutamate 5-phosphate. ATP + N-Acetyl-L-glutamate <=> ADP + N-Acetyl-L-glutamate 5-phosphate (R02649, EC 2.7.2.8). Catalysed by acetylglutamate kinase: argB (ETW23_00765).
3) N-Acetyl-L-glutamate 5-phosphate <=> N-Acetyl-L-glutamate 5-semialdehyde. N-Acetyl-L-glutamate 5-semialdehyde + Orthophosphate + NADP+ <=> N-Acetyl-L-glutamate 5-phosphate + NADPH + H+ (R03443, EC 1.2.1.38). Catalysed by N-acetyl-gamma-glutamyl-phosphate reductase: ETW23_10035.
4) N-Acetyl-L-glutamate 5-semialdehyde <=> N-Acetylornithine. N-Acetylornithine + 2-Oxoglutarate <=> N-Acetyl-L-glutamate 5-semialdehyde + L-Glutamate (R02283, EC 2.6.1.11). Catalysed by acetylornithine/N-succinyldiaminopimelate aminotransferase: ETW23_13310.
5) N-Acetylornithine <=> L-Ornithine. N-Acetylornithine + H2O <=> Acetate + L-Ornithine (R00669, EC 3.5.1.16). Catalysed by acetylornithine deacetylase: argE (ETW23_06680). Alternatively: N-Acetylornithine + L-Glutamate <=> L-Ornithine + N-Acetyl-L-glutamate (R02282, EC 2.3.1.35). Catalysed by glutamate N-acetyltransferase / amino-acid N-acetyltransferase: argJ.

## Adenine ribonucleotide degradation, AMP => Urate (module M00958, complete in this genome)
1) AMP <=> IMP. Reaction R00181. No gene is listed for this step.
2) IMP <=> Inosine. IMP + H2O <=> Inosine + Orthophosphate (R01126, EC 3.1.3.5). Catalysed by 5'/3'-nucleotidase: surE (ETW23_07055); 5'-nucleotidase / UDP-sugar diphosphatase: ETW23_08185.
3) From the substrate of step 1: AMP <=> Adenosine. AMP + H2O <=> Adenosine + Orthophosphate (R00183, EC 3.1.3.5). Catalysed by 5'/3'-nucleotidase: surE; 5'-nucleotidase / UDP-sugar diphosphatase: ETW23_08185.
4) Adenosine <=> Inosine. Adenosine + H2O <=> Inosine + Ammonia (R01560, EC 3.5.4.4). Catalysed by purine-nucleoside/S-methyl-5'-thioadenosine phosphorylase / adenosine deaminase: pgeF (ETW23_13555).
5) Inosine <=> Hypoxanthine. Inosine + Orthophosphate <=> Hypoxanthine + alpha-D-Ribose 1-phosphate (R01863, EC 2.4.2.1). Catalysed by purine-nucleoside phosphorylase: deoD (ETW23_15975); purine-nucleoside/S-methyl-5'-thioadenosine phosphorylase / adenosine deaminase: pgeF.
6) Hypoxanthine <=> Xanthine. Hypoxanthine + NAD+ + H2O <=> Xanthine + NADH + H+ (R01768, EC 1.17.1.4). Catalysed by xanthine dehydrogenase small subunit: xdhA (ETW23_14255), xdhA (ETW23_24040); xanthine dehydrogenase large subunit: xdhB (ETW23_24035).
7) Xanthine <=> Urate. Xanthine + NAD+ + H2O <=> Urate + NADH + H+ (R02103, EC 1.17.1.4). Catalysed by xanthine dehydrogenase small subunit: xdhA; xanthine dehydrogenase large subunit: xdhB.

## Pyrimidine ribonucleotide biosynthesis, UMP => UDP/UTP,CDP/CTP (module M00052, complete in this genome)
1) UMP <=> UDP. ATP + UMP <=> ADP + UDP (R00158, EC 2.7.4.22). Catalysed by uridylate kinase: ETW23_08735.
2) UDP <=> UTP. ATP + UDP <=> ADP + UTP (R00156, EC 2.7.4.6). Catalysed by nucleoside-diphosphate kinase: ETW23_11380.
3) UTP <=> CTP. ATP + UTP + Ammonia <=> ADP + Orthophosphate + CTP (R00571, EC 6.3.4.2). Catalysed by CTP synthase: ETW23_13075. Alternatively: ATP + UTP + L-Glutamine + H2O <=> ADP + Orthophosphate + CTP + L-Glutamate (R00573, EC 6.3.4.2). Catalysed by CTP synthase: ETW23_13075.
4) CTP <=> CDP. ATP + CDP <=> ADP + CTP (R00570, EC 2.7.4.6). Catalysed by nucleoside-diphosphate kinase: ETW23_11380.

## Ectoine biosynthesis, aspartate => ectoine (module M00033, complete in this genome)
1) L-Aspartate <=> 4-Phospho-L-aspartate. ATP + L-Aspartate <=> ADP + 4-Phospho-L-aspartate (R00480, EC 2.7.2.4). Catalysed by aspartate kinase: ETW23_12825, ETW23_22380.
2) 4-Phospho-L-aspartate <=> L-Aspartate 4-semialdehyde. L-Aspartate 4-semialdehyde + Orthophosphate + NADP+ <=> 4-Phospho-L-aspartate + NADPH + H+ (R02291, EC 1.2.1.11). Catalysed by aspartate-semialdehyde dehydrogenase: ETW23_00010.
3) L-Aspartate 4-semialdehyde <=> L-2,4-Diaminobutanoate. L-Glutamate + L-Aspartate 4-semialdehyde <=> 2-Oxoglutarate + L-2,4-Diaminobutanoate (R06977, EC 2.6.1.76). Catalysed by diaminobutyrate-2-oxoglutarate transaminase: ectB (ETW23_22390); L-2,4-diaminobutyrate transaminase: ETW23_14570.
4) L-2,4-Diaminobutanoate <=> N(gamma)-Acetyldiaminobutyrate. L-2,4-Diaminobutanoate + Acetyl-CoA <=> N(gamma)-Acetyldiaminobutyrate + CoA (R06978, EC 2.3.1.178). Catalysed by L-2,4-diaminobutyric acid acetyltransferase: ectA (ETW23_22395).
5) N(gamma)-Acetyldiaminobutyrate <=> Ectoine. N(gamma)-Acetyldiaminobutyrate <=> H2O + Ectoine (R06979, EC 4.2.1.108). Catalysed by L-ectoine synthase: ETW23_22385.

## NAD biosynthesis, aspartate => quinolinate => NAD (module M00115, complete in this genome)
1) L-Aspartate <=> Iminoaspartate. L-Aspartate + Oxygen <=> Iminoaspartate + Hydrogen peroxide (R00481, EC 1.4.3.16). Catalysed by L-aspartate oxidase: ETW23_02525.
2) Iminoaspartate <=> Quinolinate. Quinolinate + 2 H2O + Orthophosphate <=> Iminoaspartate + Glycerone phosphate (R04292, EC 2.5.1.72). Catalysed by quinolinate synthase: nadA (ETW23_02530).
3) Quinolinate <=> Nicotinate D-ribonucleotide. Nicotinate D-ribonucleotide + Diphosphate + CO2 <=> Quinolinate + 5-Phospho-alpha-D-ribose 1-diphosphate (R03348, EC 2.4.2.19). Catalysed by nicotinate-nucleotide pyrophosphorylase (carboxylating): nadC (ETW23_02520).
4) Nicotinate D-ribonucleotide <=> Deamino-NAD+. ATP + Nicotinate D-ribonucleotide <=> Diphosphate + Deamino-NAD+ (R03005, EC 2.7.7.18). Catalysed by nicotinate-nucleotide adenylyltransferase: ETW23_01705.
5) Deamino-NAD+ <=> NAD+. ATP + Deamino-NAD+ + Ammonia <=> AMP + Diphosphate + NAD+ (R00189, EC 6.3.1.5). Catalysed by NAD+ synthase: ETW23_01595.

## Pentose phosphate pathway, non-oxidative phase, fructose-6P => ribose-5P (module M00007, complete in this genome)
1) D-Fructose 6-phosphate + D-Glyceraldehyde 3-phosphate <=> D-Erythrose 4-phosphate + D-Xylulose 5-phosphate (R01067, EC 2.2.1.1). Catalysed by transketolase: tkt (ETW23_09955).
2) D-Erythrose 4-phosphate + D-Fructose 6-phosphate <=> Sedoheptulose 7-phosphate + D-Glyceraldehyde 3-phosphate. Sedoheptulose 7-phosphate + D-Glyceraldehyde 3-phosphate <=> D-Erythrose 4-phosphate + D-Fructose 6-phosphate (R08575, EC 2.2.1.2). Catalysed by transaldolase: fsa (ETW23_04410).
3) Sedoheptulose 7-phosphate + D-Glyceraldehyde 3-phosphate <=> D-Ribose 5-phosphate + D-Xylulose 5-phosphate (R01641, EC 2.2.1.1). Catalysed by transketolase: tkt.
4) D-Xylulose 5-phosphate <=> D-Ribulose 5-phosphate. D-Ribulose 5-phosphate <=> D-Xylulose 5-phosphate (R01529, EC 5.1.3.1). Catalysed by ribulose-phosphate 3-epimerase: ETW23_15755.
5) D-Ribulose 5-phosphate <=> D-Ribose 5-phosphate. D-Ribose 5-phosphate <=> D-Ribulose 5-phosphate (R01056, EC 5.3.1.6). Catalysed by ribose 5-phosphate isomerase A: rpiA (ETW23_13005).

## Coenzyme A biosynthesis, pantothenate => CoA (module M00120, complete in this genome)
1) Pantothenate <=> D-4'-Phosphopantothenate. ATP + Pantothenate <=> ADP + D-4'-Phosphopantothenate (R03018, EC 2.7.1.33). Catalysed by type III pantothenate kinase: ETW23_06920.
2) D-4'-Phosphopantothenate <=> (R)-4'-Phosphopantothenoyl-L-cysteine. CTP + D-4'-Phosphopantothenate + L-Cysteine <=> CMP + Diphosphate + (R)-4'-Phosphopantothenoyl-L-cysteine (R04231, EC 6.3.2.5). Catalysed by phosphopantothenoylcysteine decarboxylase / phosphopantothenate---cysteine ligase: coaBC (ETW23_01510).
3) (R)-4'-Phosphopantothenoyl-L-cysteine <=> Pantetheine 4'-phosphate. (R)-4'-Phosphopantothenoyl-L-cysteine <=> Pantetheine 4'-phosphate + CO2 (R03269, EC 4.1.1.36). Catalysed by phosphopantothenoylcysteine decarboxylase / phosphopantothenate---cysteine ligase: coaBC.
4) Pantetheine 4'-phosphate <=> Dephospho-CoA. ATP + Pantetheine 4'-phosphate <=> Diphosphate + Dephospho-CoA (R03035, EC 2.7.7.3). Catalysed by pantetheine-phosphate adenylyltransferase: ETW23_09935.
5) Dephospho-CoA <=> CoA. ATP + Dephospho-CoA <=> ADP + CoA (R00130, EC 2.7.1.24). Catalysed by dephospho-CoA kinase: ETW23_20160.

## Biotin biosynthesis, pimeloyl-ACP/CoA => biotin (module M00123, complete in this genome)
1) Pimeloyl-[acyl-carrier protein] <=> 8-Amino-7-oxononanoate. Pimeloyl-[acyl-carrier protein] + L-Alanine <=> 8-Amino-7-oxononanoate + Acyl-carrier protein + CO2 (R10124, EC 2.3.1.47). Catalysed by 8-amino-7-oxononanoate synthase: ETW23_06170.
2) New starting compound: Pimeloyl-CoA <=> 8-Amino-7-oxononanoate. Pimeloyl-CoA + L-Alanine <=> 8-Amino-7-oxononanoate + CoA + CO2 (R03210, EC 2.3.1.47). Catalysed by 8-amino-7-oxononanoate synthase: ETW23_06170.
3) 8-Amino-7-oxononanoate <=> 7,8-Diaminononanoate. S-Adenosyl-L-methionine + 8-Amino-7-oxononanoate <=> S-Adenosyl-4-methylthio-2-oxobutanoate + 7,8-Diaminononanoate (R03231, EC 2.6.1.62). Catalysed by adenosylmethionine---8-amino-7-oxononanoate aminotransferase: bioA (ETW23_06180).
4) 7,8-Diaminononanoate <=> Dethiobiotin. ATP + 7,8-Diaminononanoate + CO2 <=> ADP + Orthophosphate + Dethiobiotin (R03182, EC 6.3.3.3). Catalysed by dethiobiotin synthetase: bioD (ETW23_06175).
5) Dethiobiotin <=> Biotin. Dethiobiotin + Sulfur donor + 2 S-Adenosyl-L-methionine + 2 e- + 2 H+ <=> Biotin + 2 L-Methionine + 2 5'-Deoxyadenosine (R01078, EC 2.8.1.6). Catalysed by biotin synthase: bioB (ETW23_06165).

## Molybdenum cofactor biosynthesis, GTP => molybdenum cofactor (module M00880, complete in this genome)
1) GTP <=> (8S)-3',8-Cyclo-7,8-dihydroguanosine 5'-triphosphate. GTP + S-Adenosyl-L-methionine + Reduced acceptor <=> (8S)-3',8-Cyclo-7,8-dihydroguanosine 5'-triphosphate + 5'-Deoxyadenosine + L-Methionine + Acceptor (R09394, EC 4.1.99.22). Catalysed by GTP 3',8-cyclase: moaA (ETW23_06720).
2) (8S)-3',8-Cyclo-7,8-dihydroguanosine 5'-triphosphate <=> Precursor Z. (8S)-3',8-Cyclo-7,8-dihydroguanosine 5'-triphosphate + H2O <=> Precursor Z + Diphosphate (R11372, EC 4.6.1.17). Catalysed by cyclic pyranopterin monophosphate synthase: moaC (ETW23_10100).
3) Precursor Z <=> Molybdopterin. Precursor Z + 2 Thiocarboxy-[sulfur-carrier protein] <=> Molybdopterin + 2 Sulfur-carrier protein (R09395, EC 2.8.1.12). Catalysed by molybdopterin synthase catalytic subunit: ETW23_16490.
4) Molybdopterin <=> Adenylated molybdopterin. ATP + Molybdopterin <=> Diphosphate + Adenylated molybdopterin (R09726, EC 2.7.7.75). Catalysed by molybdopterin adenylyltransferase: moaB (ETW23_16380).
5) Adenylated molybdopterin <=> Molybdoenzyme molybdenum cofactor. Adenylated molybdopterin + Molybdate <=> Molybdoenzyme molybdenum cofactor + AMP + H2O (R09735, EC 2.10.1.1). Catalysed by molybdopterin molybdotransferase: ETW23_16295.

## Adenine ribonucleotide biosynthesis, IMP => ADP,ATP (module M00049, complete in this genome)
1) IMP <=> N6-(1,2-Dicarboxyethyl)-AMP. GTP + IMP + L-Aspartate <=> GDP + Orthophosphate + N6-(1,2-Dicarboxyethyl)-AMP (R01135, EC 6.3.4.4). Catalysed by adenylosuccinate synthase: ETW23_13050.
2) N6-(1,2-Dicarboxyethyl)-AMP <=> AMP. N6-(1,2-Dicarboxyethyl)-AMP <=> Fumarate + AMP (R01083, EC 4.3.2.2). Catalysed by adenylosuccinate lyase: ETW23_10605.
3) AMP <=> ADP. ATP + AMP <=> 2 ADP (R00127, EC 2.7.4.3). Catalysed by adenylate kinase: ETW23_08655, ETW23_17680.
4) ADP <=> ATP. ATP + NDP <=> ADP + Nucleoside triphosphate (R00331, EC 2.7.4.6). Catalysed by nucleoside-diphosphate kinase: ETW23_11380.

## C1-unit interconversion, prokaryotes (module M00140, complete in this genome)
1) Tetrahydrofolate <=> 5,10-Methylenetetrahydrofolate. 5,10-Methylenetetrahydrofolate + Glycine + H2O <=> Tetrahydrofolate + L-Serine (R00945, EC 2.1.2.1). Catalysed by glycine hydroxymethyltransferase: ETW23_00285, ETW23_08025.
2) 5,10-Methylenetetrahydrofolate <=> 5,10-Methenyltetrahydrofolate. 5,10-Methylenetetrahydrofolate + NADP+ <=> 5,10-Methenyltetrahydrofolate + NADPH (R01220, EC 1.5.1.5). Catalysed by methylenetetrahydrofolate dehydrogenase (NADP+) / methenyltetrahydrofolate cyclohydrolase: folD (ETW23_00225), folD (ETW23_04530).
3) 5,10-Methenyltetrahydrofolate <=> 10-Formyltetrahydrofolate. 5,10-Methenyltetrahydrofolate + H2O <=> 10-Formyltetrahydrofolate + H+ (R01655, EC 3.5.4.9). Catalysed by methylenetetrahydrofolate dehydrogenase (NADP+) / methenyltetrahydrofolate cyclohydrolase: folD.
4) 10-Formyltetrahydrofolate <=> Tetrahydrofolate. Tetrahydrofolate + Formate + ATP <=> ADP + Orthophosphate + 10-Formyltetrahydrofolate (R00943, EC 6.3.4.3). Catalysed by formate--tetrahydrofolate ligase: ETW23_00215, ETW23_04520.

## Entner-Doudoroff pathway, glucose-6P => glyceraldehyde-3P + pyruvate (module M00008, complete in this genome)
1) beta-D-Glucose 6-phosphate <=> D-Glucono-1,5-lactone 6-phosphate. beta-D-Glucose 6-phosphate + NADP+ <=> D-Glucono-1,5-lactone 6-phosphate + NADPH + H+ (R02736, EC 1.1.1.363, 1.1.1.49). Catalysed by glucose-6-phosphate 1-dehydrogenase: zwf (ETW23_02465), zwf (ETW23_09250).
2) D-Glucono-1,5-lactone 6-phosphate <=> 6-Phospho-D-gluconate. D-Glucono-1,5-lactone 6-phosphate + H2O <=> 6-Phospho-D-gluconate (R02035, EC 3.1.1.31). Catalysed by 6-phosphogluconolactonase: pgl (ETW23_09255).
3) 6-Phospho-D-gluconate <=> 2-Dehydro-3-deoxy-6-phospho-D-gluconate. 6-Phospho-D-gluconate <=> 2-Dehydro-3-deoxy-6-phospho-D-gluconate + H2O (R02036, EC 4.2.1.12). Catalysed by phosphogluconate dehydratase: ETW23_02460.
4) 2-Dehydro-3-deoxy-6-phospho-D-gluconate <=> D-Glyceraldehyde 3-phosphate + Pyruvate (R05605, EC 4.1.2.14). Catalysed by 2-dehydro-3-deoxyphosphogluconate aldolase / (4S)-4-hydroxy-2-oxoglutarate aldolase: eda (ETW23_02455).

## Glycine cleavage system (module M00621, complete in this genome)
1) Glycine + Lipoylprotein <=> [Protein]-S8-aminomethyldihydrolipoyllysine + CO2 (R03425, EC 1.4.4.2). Catalysed by glycine cleavage system P protein (glycine dehydrogenase): gcvP (ETW23_14880).
2) [Protein]-S8-aminomethyldihydrolipoyllysine + Tetrahydrofolate <=> Dihydrolipoylprotein + 5,10-Methylenetetrahydrofolate + Ammonia (R04125, EC 2.1.2.10). Catalysed by glycine cleavage system T protein (aminomethyltransferase): ETW23_00180, tdm (ETW23_00235), gcvT (ETW23_14870), ETW23_23665.
3) Dihydrolipoylprotein <=> Lipoylprotein. Dihydrolipoylprotein + NAD+ <=> Lipoylprotein + NADH + H+ (R03815, EC 1.8.1.4). Catalysed by dihydrolipoyl dehydrogenase: lpdA.
4) From the substrate of step 2: Glycine + Tetrahydrofolate <=> Ammonia + 5,10-Methylenetetrahydrofolate. Glycine + Tetrahydrofolate + NAD+ <=> 5,10-Methylenetetrahydrofolate + Ammonia + CO2 + NADH + H+ (R01221, EC 1.4.1.27). Catalysed by glycine cleavage system P protein (glycine dehydrogenase): gcvP; dihydrolipoyl dehydrogenase: lpdA; glycine cleavage system T protein (aminomethyltransferase): ETW23_00180, tdm, gcvT, ETW23_23665; glycine cleavage system H protein: gcvH (ETW23_04300), gcvH (ETW23_14875).

## Fatty acid biosynthesis, initiation (module M00082, complete in this genome)
1) Acetyl-CoA <=> Malonyl-CoA. ATP + Acetyl-CoA + HCO3- <=> ADP + Orthophosphate + Malonyl-CoA (R00742, EC 6.4.1.2). Catalysed by acetyl-CoA carboxylase, biotin carboxylase subunit: accC (ETW23_08405); acetyl-CoA carboxylase carboxyl transferase subunit alpha: ETW23_17100; acetyl-CoA carboxylase carboxyl transferase subunit beta: ETW23_21530; acetyl-CoA carboxylase biotin carboxyl carrier protein: accB (ETW23_08410).
2) Malonyl-CoA <=> Malonyl-[acyl-carrier protein]. Malonyl-CoA + Acyl-carrier protein <=> CoA + Malonyl-[acyl-carrier protein] (R01626, EC 2.3.1.39). Catalysed by [acyl-carrier-protein] S-malonyltransferase: fabD (ETW23_10460), ETW23_19615.
3) From the substrate of step 1: Acetyl-CoA <=> Acetyl-[acyl-carrier protein]. Reaction R01624. No gene is listed for this step.
4) Acetyl-[acyl-carrier protein] + Malonyl-[acyl-carrier protein] <=> Acetoacetyl-[acp]. Reaction R04355 (ETW23_02765, fabF), as in step 1 of module M00083.
- Alternative to steps 3-4: Acetyl-CoA + Malonyl-[acyl-carrier protein] <=> Acetoacetyl-[acp]. Acetyl-CoA + Malonyl-[acyl-carrier protein] <=> Acetoacetyl-[acp] + CoA + CO2 (R10707, EC 2.3.1.180). Catalysed by 3-oxoacyl-[acyl-carrier-protein] synthase III: ETW23_11640.

## dTDP-L-Rha biosynthesis, Glc-1P => dTDP-L-Rha (module M00793, complete in this genome)
1) D-Glucose 1-phosphate <=> dTDP-glucose. dTTP + D-Glucose 1-phosphate <=> Diphosphate + dTDP-glucose (R02328, EC 2.7.7.24). Catalysed by glucose-1-phosphate thymidylyltransferase: rfbA (ETW23_23485).
2) dTDP-glucose <=> dTDP-4-oxo-6-deoxy-D-glucose. dTDP-glucose <=> dTDP-4-oxo-6-deoxy-D-glucose + H2O (R06513, EC 4.2.1.46). Catalysed by dTDP-glucose 4,6-dehydratase: rfbB (ETW23_23470).
3) dTDP-4-oxo-6-deoxy-D-glucose <=> dTDP-4-dehydro-beta-L-rhamnose (R06514, EC 5.1.3.13). Catalysed by dTDP-4-dehydrorhamnose 3,5-epimerase: rfbC (ETW23_23465).
4) dTDP-4-dehydro-beta-L-rhamnose <=> dTDP-L-rhamnose. dTDP-L-rhamnose + NADP+ <=> dTDP-4-dehydro-beta-L-rhamnose + NADPH + H+ (R02777, EC 1.1.1.133). Catalysed by dTDP-4-dehydrorhamnose reductase: rfbD (ETW23_23480).

## Lipoic acid biosynthesis, plants and bacteria, octanoyl-ACP => dihydrolipoyl-E2/H (module M00881, complete in this genome)
1) Octanoyl-[acp] <=> [Lipoyl-carrier protein E2]-N6-octanoyl-L-lysine. Octanoyl-[acp] + Lipoyl-carrier protein E2 <=> [Lipoyl-carrier protein E2]-N6-octanoyl-L-lysine + Acyl-carrier protein (R12427, EC 2.3.1.181). Catalysed by lipoyl(octanoyl) transferase: lipB (ETW23_04915).
2) [Lipoyl-carrier protein E2]-N6-octanoyl-L-lysine <=> Enzyme N6-(dihydrolipoyl)lysine. [Lipoyl-carrier protein E2]-N6-octanoyl-L-lysine + [Fe-S] cluster scaffold protein carrying a [4Fe-4S]2+ cluster + 2 S-Adenosyl-L-methionine + 2 Reduced [2Fe-2S] ferredoxin + 8 H+ <=> Enzyme N6-(dihydrolipoyl)lysine + [Fe-S] cluster scaffold protein + 2 Hydrogen sulfide + 4 Fe2+ + 2 L-Methionine + 2 5'-Deoxyadenosine + 2 Oxidized [2Fe-2S] ferredoxin (R12423, EC 2.8.1.8). Catalysed by lipoyl synthase: lipA (ETW23_08975), lipA (ETW23_14855).
3) From the substrate of step 1: Octanoyl-[acp] <=> [Glycine cleavage system H]-N6-octanoyl-L-lysine. Octanoyl-[acp] + Glycine cleavage system H <=> [Glycine cleavage system H]-N6-octanoyl-L-lysine + Acyl-carrier protein (R12428, EC 2.3.1.181). Catalysed by lipoyl(octanoyl) transferase: lipB.
4) [Glycine cleavage system H]-N6-octanoyl-L-lysine <=> Dihydrolipoylprotein. [Glycine cleavage system H]-N6-octanoyl-L-lysine + [Fe-S] cluster scaffold protein carrying a [4Fe-4S]2+ cluster + 2 S-Adenosyl-L-methionine + 2 Reduced [2Fe-2S] ferredoxin + 8 H+ <=> Dihydrolipoylprotein + [Fe-S] cluster scaffold protein + 2 Hydrogen sulfide + 4 Fe2+ + 2 L-Methionine + 2 5'-Deoxyadenosine + 2 Oxidized [2Fe-2S] ferredoxin (R12424, EC 2.8.1.8). Catalysed by lipoyl synthase: lipA.

## Guanine ribonucleotide degradation, GMP => Urate (module M00959, complete in this genome)
1) GMP <=> Guanosine. GMP + H2O <=> Guanosine + Orthophosphate (R01227, EC 3.1.3.5). Catalysed by 5'/3'-nucleotidase: surE; 5'-nucleotidase / UDP-sugar diphosphatase: ETW23_08185.
2) Guanosine <=> Guanine. Guanosine + Orthophosphate <=> Guanine + alpha-D-Ribose 1-phosphate (R02147, EC 2.4.2.1). Catalysed by purine-nucleoside phosphorylase: deoD; purine-nucleoside/S-methyl-5'-thioadenosine phosphorylase / adenosine deaminase: pgeF.
3) Guanine <=> Xanthine. Guanine + H2O <=> Xanthine + Ammonia (R01676, EC 3.5.4.3). Catalysed by guanine deaminase: guaD (ETW23_12570), guaD (ETW23_24020).
4) Xanthine <=> Urate. Reaction R02103 (xdhA, xdhB), as in step 7 of module M00958.

## UDP-GlcNAc biosynthesis, prokaryotes, Fru-6P => UDP-GlcNAc (module M00909, complete in this genome)
1) D-Fructose 6-phosphate <=> D-Glucosamine 6-phosphate. L-Glutamine + D-Fructose 6-phosphate <=> L-Glutamate + D-Glucosamine 6-phosphate (R00768, EC 2.6.1.16). Catalysed by glutamine---fructose-6-phosphate transaminase (isomerizing): glmS (ETW23_06740), glmS (ETW23_21825).
2) D-Glucosamine 6-phosphate <=> alpha-D-Glucosamine 1-phosphate. alpha-D-Glucosamine 1-phosphate <=> D-Glucosamine 6-phosphate (R02060, EC 5.4.2.10). Catalysed by phosphoglucosamine mutase: ETW23_04820, ETW23_21860.
3) alpha-D-Glucosamine 1-phosphate <=> N-Acetyl-alpha-D-glucosamine 1-phosphate. Acetyl-CoA + alpha-D-Glucosamine 1-phosphate <=> CoA + N-Acetyl-alpha-D-glucosamine 1-phosphate (R05332, EC 2.3.1.157). Catalysed by bifunctional UDP-N-acetylglucosamine pyrophosphorylase / glucosamine-1-phosphate N-acetyltransferase: glmU (ETW23_06745), glmU (ETW23_21820).
4) N-Acetyl-alpha-D-glucosamine 1-phosphate <=> UDP-N-acetyl-alpha-D-glucosamine. UTP + N-Acetyl-alpha-D-glucosamine 1-phosphate <=> Diphosphate + UDP-N-acetyl-alpha-D-glucosamine (R00416, EC 2.7.7.23). Catalysed by bifunctional UDP-N-acetylglucosamine pyrophosphorylase / glucosamine-1-phosphate N-acetyltransferase: glmU.

## Ectoine degradation, ectoine => aspartate (module M00919, complete in this genome)
1) Ectoine <=> N(alpha)-Acetyl-L-2,4-diaminobutyrate. Ectoine + H2O <=> N(alpha)-Acetyl-L-2,4-diaminobutyrate (R09800, EC 3.5.4.44). Catalysed by ectoine hydrolase: doeA (ETW23_14595).
2) N(alpha)-Acetyl-L-2,4-diaminobutyrate <=> L-2,4-Diaminobutanoate. N(alpha)-Acetyl-L-2,4-diaminobutyrate + H2O <=> L-2,4-Diaminobutanoate + Acetate (R09801, EC 3.5.1.125). Catalysed by N2-acetyl-L-2,4-diaminobutanoate deacetylase: doeB (ETW23_14590).
3) L-2,4-Diaminobutanoate <=> L-Aspartate 4-semialdehyde. Reaction R06977 (ectB, ETW23_14570), as in step 3 of module M00033.
4) L-Aspartate 4-semialdehyde <=> L-Aspartate. L-Aspartate 4-semialdehyde + NAD+ + H2O <=> L-Aspartate + NADH + H+ (R09805, EC 1.2.1.-). Catalysed by aspartate-semialdehyde dehydrogenase: ETW23_14575.

## Dimethylsulfoniopropionate (DMSP) degradation, demethylation pathway, DMSP => methanethiol (module M00990, complete in this genome)
1) S,S-Dimethyl-beta-propiothetin <=> 3-(Methylthio)propanoate. S,S-Dimethyl-beta-propiothetin + Tetrahydrofolate <=> 3-(Methylthio)propanoate + 5-Methyltetrahydrofolate (R10333, EC 2.1.1.269). Catalysed by dimethylsulfoniopropionate demethylase: ETW23_11065.
2) 3-(Methylthio)propanoate <=> 3-(Methylthio)propanoyl-CoA. ATP + 3-(Methylthio)propanoate + CoA <=> AMP + Diphosphate + 3-(Methylthio)propanoyl-CoA (R10820, EC 6.2.1.44). Catalysed by 3-(methylthio)propionyl---CoA ligase: ETW23_08090.
3) 3-(Methylthio)propanoyl-CoA <=> 3-(Methylthio)acryloyl-CoA. 3-(Methylthio)propanoyl-CoA + Acceptor <=> 3-(Methylthio)acryloyl-CoA + Reduced acceptor (R11130, EC 1.3.99.41). Catalysed by 3-(methylsulfanyl)propanoyl-CoA dehydrogenase: ETW23_08140, ETW23_14100, ETW23_16345.
4) 3-(Methylthio)acryloyl-CoA <=> Methanethiol + Acetaldehyde. 3-(Methylthio)acryloyl-CoA + 2 H2O <=> Acetaldehyde + Methanethiol + CoA + CO2 (R10936, EC 4.2.1.155). Catalysed by (methylthio)acryloyl-CoA hydratase: ETW23_14095.

## Serine biosynthesis, glycerate-3P => serine (module M00020, complete in this genome)
1) 3-Phospho-D-glycerate <=> 3-Phosphonooxypyruvate. 3-Phospho-D-glycerate + NAD+ <=> 3-Phosphonooxypyruvate + NADH + H+ (R01513, EC 1.1.1.95). Catalysed by D-3-phosphoglycerate dehydrogenase / 2-oxoglutarate reductase: ETW23_19350.
2) 3-Phosphonooxypyruvate <=> O-Phospho-L-serine. O-Phospho-L-serine + 2-Oxoglutarate <=> 3-Phosphonooxypyruvate + L-Glutamate (R04173, EC 2.6.1.52). Catalysed by phosphoserine aminotransferase: ETW23_19355.
3) O-Phospho-L-serine <=> L-Serine. O-Phospho-L-serine + H2O <=> L-Serine + Orthophosphate (R00582, EC 3.1.3.3). Catalysed by phosphoserine phosphatase: serB (ETW23_19360).

## Proline biosynthesis, glutamate => proline (module M00015, complete in this genome)
1) L-Glutamate <=> L-Glutamyl 5-phosphate. ATP + L-Glutamate <=> ADP + L-Glutamyl 5-phosphate (R00239, EC 2.7.2.11). Catalysed by glutamate 5-kinase: ETW23_09820.
2) L-Glutamyl 5-phosphate <=> L-Glutamate 5-semialdehyde. L-Glutamate 5-semialdehyde + Orthophosphate + NADP+ <=> L-Glutamyl 5-phosphate + NADPH + H+ (R03313, EC 1.2.1.41). Catalysed by glutamate-5-semialdehyde dehydrogenase: ETW23_09825.
3) L-Glutamate 5-semialdehyde <=> (S)-1-Pyrroline-5-carboxylate. L-Glutamate 5-semialdehyde <=> (S)-1-Pyrroline-5-carboxylate + H2O (R03314). Non-enzymatic.
4) (S)-1-Pyrroline-5-carboxylate <=> L-Proline. L-Proline + NADP+ <=> (S)-1-Pyrroline-5-carboxylate + NADPH + H+ (R01251, EC 1.5.1.2). Catalysed by pyrroline-5-carboxylate reductase: ETW23_13530, ETW23_17220, proC (ETW23_18820).

## Propanoyl-CoA metabolism, propanoyl-CoA => succinyl-CoA (module M00741, complete in this genome)
1) Propanoyl-CoA <=> (S)-Methylmalonyl-CoA. ATP + Propanoyl-CoA + HCO3- <=> ADP + Orthophosphate + (S)-Methylmalonyl-CoA (R01859, EC 6.4.1.3). Catalysed by propionyl-CoA carboxylase alpha subunit: ETW23_12400; propionyl-CoA carboxylase beta subunit: ETW23_12430.
2) (S)-Methylmalonyl-CoA <=> (R)-Methylmalonyl-CoA. (R)-Methylmalonyl-CoA <=> (S)-Methylmalonyl-CoA (R02765, EC 5.1.99.1). Catalysed by methylmalonyl-CoA/ethylmalonyl-CoA epimerase: mce (ETW23_13450).
3) (R)-Methylmalonyl-CoA <=> Succinyl-CoA (R00833, EC 5.4.99.2). Catalysed by methylmalonyl-CoA mutase: ETW23_12380.

## Betaine biosynthesis, choline => betaine (module M00555, complete in this genome)
1) Choline <=> Betaine aldehyde. Choline + Acceptor <=> Betaine aldehyde + Reduced acceptor (R01025, EC 1.1.99.1). Catalysed by choline dehydrogenase: betA (ETW23_12475).
2) Betaine aldehyde <=> Betaine. Betaine aldehyde + NAD+ + H2O <=> Betaine + NADH + 2 H+ (R02565, EC 1.2.1.8). Catalysed by betaine-aldehyde dehydrogenase: betB (ETW23_12480). Alternatively: Betaine aldehyde + NADP+ + H2O <=> Betaine + NADPH + 2 H+ (R02566, EC 1.2.1.8). Catalysed by betaine-aldehyde dehydrogenase: betB.

## Phosphatidylcholine (PC) biosynthesis, PE => PC (module M00091, complete in this genome)
1) Phosphatidylethanolamine <=> Phosphatidyl-N-methylethanolamine. S-Adenosyl-L-methionine + Phosphatidylethanolamine <=> S-Adenosyl-L-homocysteine + Phosphatidyl-N-methylethanolamine (R02056, EC 2.1.1.17). Catalysed by phosphatidylethanolamine/phosphatidyl-N-methylethanolamine N-methyltransferase: ETW23_02020.
2) Phosphatidyl-N-methylethanolamine <=> Phosphatidyl-N-dimethylethanolamine. S-Adenosyl-L-methionine + Phosphatidyl-N-methylethanolamine <=> S-Adenosyl-L-homocysteine + Phosphatidyl-N-dimethylethanolamine (R03424, EC 2.1.1.71). Catalysed by phosphatidylethanolamine/phosphatidyl-N-methylethanolamine N-methyltransferase: ETW23_02020.
3) Phosphatidyl-N-dimethylethanolamine <=> Phosphatidylcholine. S-Adenosyl-L-methionine + Phosphatidyl-N-dimethylethanolamine <=> S-Adenosyl-L-homocysteine + Phosphatidylcholine (R01320, EC 2.1.1.71). Catalysed by phosphatidylethanolamine/phosphatidyl-N-methylethanolamine N-methyltransferase: ETW23_02020.

## Phosphatidylethanolamine (PE) biosynthesis, PA => PS => PE (module M00093, complete in this genome)
1) Phosphatidate <=> CDP-diacylglycerol. CTP + Phosphatidate <=> Diphosphate + CDP-diacylglycerol (R01799, EC 2.7.7.41). Catalysed by phosphatidate cytidylyltransferase: ETW23_08750.
